lipid remodeling, cold stress in an organism or community that the file does not name (part 2 of 3)
Subsystem of Model Exported from COBRA Toolbox (emilpaulitz/PCM), a genome-scale metabolic model of an organism or community that the file does not name. It holds 306 reactions and 2 genes.

105. phytyl ester synthase, EC 2.3.1.-
   [FA0706] 16:0-acp [Hexadecanoyl-[acyl-carrier-protein]] [chloroplast] + [GL0201] DG(18:1(9Z)_18:2(9Z,12Z)) [chloroplastMembrane] + 0.459743 prot_G00400 [chloroplast] => holo-[acyl-carrier-protein] [chloroplast] + [GL0301] TG(16:0_18:1(9Z)_18:2(9Z,12Z)) [plastoglobuli]
   Genes: ATAre_6_1G50450

106. phytyl ester synthase, EC 2.3.1.-
   [FA0706] 16:0-acp [Hexadecanoyl-[acyl-carrier-protein]] [chloroplast] + [GL0201] DG(18:1(9Z)_18:2(9Z,12Z)) [chloroplastMembrane] + 0.462465 prot_G00753 [chloroplast] => holo-[acyl-carrier-protein] [chloroplast] + [GL0301] TG(16:0_18:1(9Z)_18:2(9Z,12Z)) [plastoglobuli]
   Genes: ATAre_6_3G35650

107. phytyl ester synthase, EC 2.3.1.-
   [FA0706] 16:0-acp [Hexadecanoyl-[acyl-carrier-protein]] [chloroplast] + [GL0201] DG(18:2(9Z,12Z)/18:2(9Z,12Z)) [chloroplastMembrane] + 0.459743 prot_G00400 [chloroplast] => holo-[acyl-carrier-protein] [chloroplast] + [GL0301] TG(18:2(9Z,12Z)/18:2(9Z,12Z)/16:0) [plastoglobuli]
   Genes: ATAre_6_1G50450

108. phytyl ester synthase, EC 2.3.1.-
   [FA0706] 16:0-acp [Hexadecanoyl-[acyl-carrier-protein]] [chloroplast] + [GL0201] DG(18:2(9Z,12Z)/18:2(9Z,12Z)) [chloroplastMembrane] + 0.462465 prot_G00753 [chloroplast] => holo-[acyl-carrier-protein] [chloroplast] + [GL0301] TG(18:2(9Z,12Z)/18:2(9Z,12Z)/16:0) [plastoglobuli]
   Genes: ATAre_6_3G35650

109. phytyl ester synthase, EC 2.3.1.-
   [FA0706] 16:0-acp [Hexadecanoyl-[acyl-carrier-protein]] [chloroplast] + [GL0201] DG(18:2(9Z,12Z)_18:3(9Z,12Z,15Z)) [chloroplastMembrane] + 0.459743 prot_G00400 [chloroplast] => holo-[acyl-carrier-protein] [chloroplast] + [GL0301] TG(16:0_18:2(9Z,12Z)_18:3(9Z,12Z,15Z)) [plastoglobuli]
   Genes: ATAre_6_1G50450

110. phytyl ester synthase, EC 2.3.1.-
   [FA0706] 16:0-acp [Hexadecanoyl-[acyl-carrier-protein]] [chloroplast] + [GL0201] DG(18:2(9Z,12Z)_18:3(9Z,12Z,15Z)) [chloroplastMembrane] + 0.462465 prot_G00753 [chloroplast] => holo-[acyl-carrier-protein] [chloroplast] + [GL0301] TG(16:0_18:2(9Z,12Z)_18:3(9Z,12Z,15Z)) [plastoglobuli]
   Genes: ATAre_6_3G35650

111. phytyl ester synthase, EC 2.3.1.-
   [FA0706] 16:0-acp [Hexadecanoyl-[acyl-carrier-protein]] [chloroplast] + [GL0201] DG(18:3(9Z,12Z,15Z)/18:3(9Z,12Z,15Z)) [chloroplastMembrane] + 0.459743 prot_G00400 [chloroplast] => holo-[acyl-carrier-protein] [chloroplast] + [GL0301] TG(16:0_18:3(9Z,12Z,15Z)_18:3(9Z,12Z,15Z)) [plastoglobuli]
   Genes: ATAre_6_1G50450

112. phytyl ester synthase, EC 2.3.1.-
   [FA0706] 16:0-acp [Hexadecanoyl-[acyl-carrier-protein]] [chloroplast] + [GL0201] DG(18:3(9Z,12Z,15Z)/18:3(9Z,12Z,15Z)) [chloroplastMembrane] + 0.462465 prot_G00753 [chloroplast] => holo-[acyl-carrier-protein] [chloroplast] + [GL0301] TG(16:0_18:3(9Z,12Z,15Z)_18:3(9Z,12Z,15Z)) [plastoglobuli]
   Genes: ATAre_6_3G35650

113. phytyl ester synthase, EC 2.3.1.-
   [FA0706] 16:0-acp [Hexadecanoyl-[acyl-carrier-protein]] [chloroplast] + [GL0201] DG(16:0/16:0) [chloroplastMembrane] + 0.459743 prot_G00400 [chloroplast] => holo-[acyl-carrier-protein] [chloroplast] + [GL0301] TG(16:0/16:0/16:0) [plastoglobuli]
   Genes: ATAre_6_1G50450

114. phytyl ester synthase, EC 2.3.1.-
   [FA0706] 16:0-acp [Hexadecanoyl-[acyl-carrier-protein]] [chloroplast] + [GL0201] DG(16:0/16:0) [chloroplastMembrane] + 0.462465 prot_G00753 [chloroplast] => holo-[acyl-carrier-protein] [chloroplast] + [GL0301] TG(16:0/16:0/16:0) [plastoglobuli]
   Genes: ATAre_6_3G35650

115. phytyl ester synthase, EC 2.3.1.-
   [FA0705] CoA 16:1(7Z) [cis-hexadec-7-enoyl-CoA] [chloroplastMembrane] + [GL0201] DG(16:0/16:0) [chloroplastMembrane] + 0.459743 prot_G00400 [chloroplast] => CoA [chloroplast] + [GL0301] TG(16:0_16:0_16:1(7Z)) [plastoglobuli]
   Genes: ATAre_6_1G50450

116. phytyl ester synthase, EC 2.3.1.-
   [FA0705] CoA 16:1(7Z) [cis-hexadec-7-enoyl-CoA] [chloroplastMembrane] + [GL0201] DG(16:0/16:0) [chloroplastMembrane] + 0.462465 prot_G00753 [chloroplast] => CoA [chloroplast] + [GL0301] TG(16:0_16:0_16:1(7Z)) [plastoglobuli]
   Genes: ATAre_6_3G35650

117. phytyl ester synthase, EC 2.3.1.-
   [FA0705] CoA 16:1(7Z) [cis-hexadec-7-enoyl-CoA] [chloroplastMembrane] + [GL0201] DG(16:1(7Z)_16:0) [chloroplastMembrane] + 0.459743 prot_G00400 [chloroplast] => CoA [chloroplast] + [GL0301] TG(16:0_16:1(7Z)_16:1(7Z)) [plastoglobuli]
   Genes: ATAre_6_1G50450

118. phytyl ester synthase, EC 2.3.1.-
   [FA0705] CoA 16:1(7Z) [cis-hexadec-7-enoyl-CoA] [chloroplastMembrane] + [GL0201] DG(16:1(7Z)_16:0) [chloroplastMembrane] + 0.462465 prot_G00753 [chloroplast] => CoA [chloroplast] + [GL0301] TG(16:0_16:1(7Z)_16:1(7Z)) [plastoglobuli]
   Genes: ATAre_6_3G35650

119. phytyl ester synthase, EC 2.3.1.-
   [FA0705] CoA 16:1(7Z) [cis-hexadec-7-enoyl-CoA] [chloroplastMembrane] + [GL0201] DG(16:1(7Z)/16:1(7Z)) [chloroplastMembrane] + 0.459743 prot_G00400 [chloroplast] => CoA [chloroplast] + [GL0301] TG(16:1(7Z)/16:1(7Z)/16:1(7Z)) [plastoglobuli]
   Genes: ATAre_6_1G50450

120. phytyl ester synthase, EC 2.3.1.-
   [FA0705] CoA 16:1(7Z) [cis-hexadec-7-enoyl-CoA] [chloroplastMembrane] + [GL0201] DG(16:1(7Z)/16:1(7Z)) [chloroplastMembrane] + 0.462465 prot_G00753 [chloroplast] => CoA [chloroplast] + [GL0301] TG(16:1(7Z)/16:1(7Z)/16:1(7Z)) [plastoglobuli]
   Genes: ATAre_6_3G35650

121. phytyl ester synthase, EC 2.3.1.-
   [FA0705] CoA 16:1(7Z) [cis-hexadec-7-enoyl-CoA] [chloroplastMembrane] + [GL0201] DG(16:1(7Z)_16:2(7Z,10Z)) [chloroplastMembrane] + 0.459743 prot_G00400 [chloroplast] => CoA [chloroplast] + [GL0301] TG(16:1(7Z)_16:1(7Z)_16:2(7Z,10Z)) [plastoglobuli]
   Genes: ATAre_6_1G50450

122. phytyl ester synthase, EC 2.3.1.-
   [FA0705] CoA 16:1(7Z) [cis-hexadec-7-enoyl-CoA] [chloroplastMembrane] + [GL0201] DG(16:1(7Z)_16:2(7Z,10Z)) [chloroplastMembrane] + 0.462465 prot_G00753 [chloroplast] => CoA [chloroplast] + [GL0301] TG(16:1(7Z)_16:1(7Z)_16:2(7Z,10Z)) [plastoglobuli]
   Genes: ATAre_6_3G35650

123. phytyl ester synthase, EC 2.3.1.-
   [FA0705] CoA 16:1(7Z) [cis-hexadec-7-enoyl-CoA] [chloroplastMembrane] + [GL0201] DG(16:2(7Z,10Z)/16:2(7Z,10Z)) [chloroplastMembrane] + 0.459743 prot_G00400 [chloroplast] => CoA [chloroplast] + [GL0301] TG(16:1(7Z)_16:2(7Z,10Z)_16:2(7Z,10Z)) [plastoglobuli]
   Genes: ATAre_6_1G50450

124. phytyl ester synthase, EC 2.3.1.-
   [FA0705] CoA 16:1(7Z) [cis-hexadec-7-enoyl-CoA] [chloroplastMembrane] + [GL0201] DG(16:2(7Z,10Z)/16:2(7Z,10Z)) [chloroplastMembrane] + 0.462465 prot_G00753 [chloroplast] => CoA [chloroplast] + [GL0301] TG(16:1(7Z)_16:2(7Z,10Z)_16:2(7Z,10Z)) [plastoglobuli]
   Genes: ATAre_6_3G35650

125. phytyl ester synthase, EC 2.3.1.-
   [FA0705] CoA 16:1(7Z) [cis-hexadec-7-enoyl-CoA] [chloroplastMembrane] + [GL0201] DG(18:1(9Z)/16:0), prokaryotic [chloroplastMembrane] + 0.459743 prot_G00400 [chloroplast] => CoA [chloroplast] + [GL0301] TG(16:0_16:1(7Z)_18:1(9Z)) [plastoglobuli]
   Genes: ATAre_6_1G50450

126. phytyl ester synthase, EC 2.3.1.-
   [FA0705] CoA 16:1(7Z) [cis-hexadec-7-enoyl-CoA] [chloroplastMembrane] + [GL0201] DG(18:1(9Z)/16:0), prokaryotic [chloroplastMembrane] + 0.462465 prot_G00753 [chloroplast] => CoA [chloroplast] + [GL0301] TG(16:0_16:1(7Z)_18:1(9Z)) [plastoglobuli]
   Genes: ATAre_6_3G35650

127. phytyl ester synthase, EC 2.3.1.-
   [FA0705] CoA 16:1(7Z) [cis-hexadec-7-enoyl-CoA] [chloroplastMembrane] + [GL0201] DG(18:1(9Z)/16:1(7Z)), prokaryotic [chloroplastMembrane] + 0.459743 prot_G00400 [chloroplast] => CoA [chloroplast] + [GL0301] TG(16:1(7Z)_16:1(7Z)_18:1(9Z)) [plastoglobuli]
   Genes: ATAre_6_1G50450

128. phytyl ester synthase, EC 2.3.1.-
   [FA0705] CoA 16:1(7Z) [cis-hexadec-7-enoyl-CoA] [chloroplastMembrane] + [GL0201] DG(18:1(9Z)/16:1(7Z)), prokaryotic [chloroplastMembrane] + 0.462465 prot_G00753 [chloroplast] => CoA [chloroplast] + [GL0301] TG(16:1(7Z)_16:1(7Z)_18:1(9Z)) [plastoglobuli]
   Genes: ATAre_6_3G35650

129. phytyl ester synthase, EC 2.3.1.-
   [FA0705] CoA 16:1(7Z) [cis-hexadec-7-enoyl-CoA] [chloroplastMembrane] + [GL0201] DG(16:0/18:3(9Z,12Z,15Z)), eukaryotic [chloroplastMembrane] + 0.459743 prot_G00400 [chloroplast] => CoA [chloroplast] + [GL0301] TG(16:0_16:1(7Z)_18:3(9Z,12Z,15Z)) [plastoglobuli]
   Genes: ATAre_6_1G50450

130. phytyl ester synthase, EC 2.3.1.-
   [FA0705] CoA 16:1(7Z) [cis-hexadec-7-enoyl-CoA] [chloroplastMembrane] + [GL0201] DG(16:0/18:3(9Z,12Z,15Z)), eukaryotic [chloroplastMembrane] + 0.462465 prot_G00753 [chloroplast] => CoA [chloroplast] + [GL0301] TG(16:0_16:1(7Z)_18:3(9Z,12Z,15Z)) [plastoglobuli]
   Genes: ATAre_6_3G35650

131. phytyl ester synthase, EC 2.3.1.-
   [FA0705] CoA 16:1(7Z) [cis-hexadec-7-enoyl-CoA] [chloroplastMembrane] + [GL0201] DG(18:1(9Z)/16:2(7Z,10Z)), prokaryotic [chloroplastMembrane] + 0.459743 prot_G00400 [chloroplast] => CoA [chloroplast] + [GL0301] TG(16:1(7Z)_16:2(7Z,10Z)_18:1(9Z)) [plastoglobuli]
   Genes: ATAre_6_1G50450

132. phytyl ester synthase, EC 2.3.1.-
   [FA0705] CoA 16:1(7Z) [cis-hexadec-7-enoyl-CoA] [chloroplastMembrane] + [GL0201] DG(18:1(9Z)/16:2(7Z,10Z)), prokaryotic [chloroplastMembrane] + 0.462465 prot_G00753 [chloroplast] => CoA [chloroplast] + [GL0301] TG(16:1(7Z)_16:2(7Z,10Z)_18:1(9Z)) [plastoglobuli]
   Genes: ATAre_6_3G35650

133. phytyl ester synthase, EC 2.3.1.-
   [FA0706] 16:0-acp [Hexadecanoyl-[acyl-carrier-protein]] [chloroplast] + [GL0201] DG(16:1(7Z)_16:0) [chloroplastMembrane] + 0.459743 prot_G00400 [chloroplast] => holo-[acyl-carrier-protein] [chloroplast] + [GL0301] TG(16:0_16:0_16:1(7Z)) [plastoglobuli]
   Genes: ATAre_6_1G50450

134. phytyl ester synthase, EC 2.3.1.-
   [FA0706] 16:0-acp [Hexadecanoyl-[acyl-carrier-protein]] [chloroplast] + [GL0201] DG(16:1(7Z)_16:0) [chloroplastMembrane] + 0.462465 prot_G00753 [chloroplast] => holo-[acyl-carrier-protein] [chloroplast] + [GL0301] TG(16:0_16:0_16:1(7Z)) [plastoglobuli]
   Genes: ATAre_6_3G35650

135. phytyl ester synthase, EC 2.3.1.-
   [FA0705] CoA 16:1(7Z) [cis-hexadec-7-enoyl-CoA] [chloroplastMembrane] + [GL0201] DG(18:2(9Z,12Z)/16:1(7Z)), prokaryotic [chloroplastMembrane] + 0.459743 prot_G00400 [chloroplast] => CoA [chloroplast] + [GL0301] TG(16:1(7Z)_16:1(7Z)_18:2(9Z,12Z)) [plastoglobuli]
   Genes: ATAre_6_1G50450

136. phytyl ester synthase, EC 2.3.1.-
   [FA0705] CoA 16:1(7Z) [cis-hexadec-7-enoyl-CoA] [chloroplastMembrane] + [GL0201] DG(18:2(9Z,12Z)/16:1(7Z)), prokaryotic [chloroplastMembrane] + 0.462465 prot_G00753 [chloroplast] => CoA [chloroplast] + [GL0301] TG(16:1(7Z)_16:1(7Z)_18:2(9Z,12Z)) [plastoglobuli]
   Genes: ATAre_6_3G35650

137. phytyl ester synthase, EC 2.3.1.-
   [FA0705] CoA 16:1(7Z) [cis-hexadec-7-enoyl-CoA] [chloroplastMembrane] + [GL0201] DG(18:2(9Z,12Z)/16:2(7Z,10Z)), prokaryotic [chloroplastMembrane] + 0.459743 prot_G00400 [chloroplast] => CoA [chloroplast] + [GL0301] TG(16:1(7Z)_16:2(7Z,10Z)_18:2(9Z,12Z)) [plastoglobuli]
   Genes: ATAre_6_1G50450

138. phytyl ester synthase, EC 2.3.1.-
   [FA0705] CoA 16:1(7Z) [cis-hexadec-7-enoyl-CoA] [chloroplastMembrane] + [GL0201] DG(18:2(9Z,12Z)/16:2(7Z,10Z)), prokaryotic [chloroplastMembrane] + 0.462465 prot_G00753 [chloroplast] => CoA [chloroplast] + [GL0301] TG(16:1(7Z)_16:2(7Z,10Z)_18:2(9Z,12Z)) [plastoglobuli]
   Genes: ATAre_6_3G35650

139. phytyl ester synthase, EC 2.3.1.-
   [FA0705] CoA 16:1(7Z) [cis-hexadec-7-enoyl-CoA] [chloroplastMembrane] + [GL0201] DG(18:2(9Z,12Z)/16:3(7Z,10Z,13Z)), prokaryotic [chloroplastMembrane] + 0.459743 prot_G00400 [chloroplast] => CoA [chloroplast] + [GL0301] TG(16:1(7Z)_16:3(7Z,10Z,13Z)_18:2(9Z,12Z)) [plastoglobuli]
   Genes: ATAre_6_1G50450

140. phytyl ester synthase, EC 2.3.1.-
   [FA0705] CoA 16:1(7Z) [cis-hexadec-7-enoyl-CoA] [chloroplastMembrane] + [GL0201] DG(18:2(9Z,12Z)/16:3(7Z,10Z,13Z)), prokaryotic [chloroplastMembrane] + 0.462465 prot_G00753 [chloroplast] => CoA [chloroplast] + [GL0301] TG(16:1(7Z)_16:3(7Z,10Z,13Z)_18:2(9Z,12Z)) [plastoglobuli]
   Genes: ATAre_6_3G35650

141. phytyl ester synthase, EC 2.3.1.-
   [FA0705] CoA 16:1(7Z) [cis-hexadec-7-enoyl-CoA] [chloroplastMembrane] + [GL0201] DG(18:3(9Z,12Z,15Z)/16:2(7Z,10Z)), prokaryotic [chloroplastMembrane] + 0.459743 prot_G00400 [chloroplast] => CoA [chloroplast] + [GL0301] TG(16:1(7Z)_16:2(7Z,10Z)_18:3(9Z,12Z,15Z)) [plastoglobuli]
   Genes: ATAre_6_1G50450

142. phytyl ester synthase, EC 2.3.1.-
   [FA0705] CoA 16:1(7Z) [cis-hexadec-7-enoyl-CoA] [chloroplastMembrane] + [GL0201] DG(18:3(9Z,12Z,15Z)/16:2(7Z,10Z)), prokaryotic [chloroplastMembrane] + 0.462465 prot_G00753 [chloroplast] => CoA [chloroplast] + [GL0301] TG(16:1(7Z)_16:2(7Z,10Z)_18:3(9Z,12Z,15Z)) [plastoglobuli]
   Genes: ATAre_6_3G35650

143. phytyl ester synthase, EC 2.3.1.-
   [FA0705] CoA 16:1(7Z) [cis-hexadec-7-enoyl-CoA] [chloroplastMembrane] + [GL0201] DG(18:1(9Z)_18:2(9Z,12Z)) [chloroplastMembrane] + 0.459743 prot_G00400 [chloroplast] => CoA [chloroplast] + [GL0301] TG(16:1(7Z)_18:1(9Z)_18:2(9Z,12Z)) [plastoglobuli]
   Genes: ATAre_6_1G50450

144. phytyl ester synthase, EC 2.3.1.-
   [FA0705] CoA 16:1(7Z) [cis-hexadec-7-enoyl-CoA] [chloroplastMembrane] + [GL0201] DG(18:1(9Z)_18:2(9Z,12Z)) [chloroplastMembrane] + 0.462465 prot_G00753 [chloroplast] => CoA [chloroplast] + [GL0301] TG(16:1(7Z)_18:1(9Z)_18:2(9Z,12Z)) [plastoglobuli]
   Genes: ATAre_6_3G35650

145. phytyl ester synthase, EC 2.3.1.-
   [FA0705] CoA 16:1(7Z) [cis-hexadec-7-enoyl-CoA] [chloroplastMembrane] + [GL0201] DG(18:2(9Z,12Z)/18:2(9Z,12Z)) [chloroplastMembrane] + 0.459743 prot_G00400 [chloroplast] => CoA [chloroplast] + [GL0301] TG(16:1(7Z)_18:2(9Z,12Z)_18:2(9Z,12Z)) [plastoglobuli]
   Genes: ATAre_6_1G50450

146. phytyl ester synthase, EC 2.3.1.-
   [FA0705] CoA 16:1(7Z) [cis-hexadec-7-enoyl-CoA] [chloroplastMembrane] + [GL0201] DG(18:2(9Z,12Z)/18:2(9Z,12Z)) [chloroplastMembrane] + 0.462465 prot_G00753 [chloroplast] => CoA [chloroplast] + [GL0301] TG(16:1(7Z)_18:2(9Z,12Z)_18:2(9Z,12Z)) [plastoglobuli]
   Genes: ATAre_6_3G35650

147. phytyl ester synthase, EC 2.3.1.-
   [FA0705] CoA 16:1(7Z) [cis-hexadec-7-enoyl-CoA] [chloroplastMembrane] + [GL0201] DG(18:2(9Z,12Z)_18:3(9Z,12Z,15Z)) [chloroplastMembrane] + 0.459743 prot_G00400 [chloroplast] => CoA [chloroplast] + [GL0301] TG(16:1(7Z)_18:2(9Z,12Z)_18:3(9Z,12Z,15Z)) [plastoglobuli]
   Genes: ATAre_6_1G50450

148. phytyl ester synthase, EC 2.3.1.-
   [FA0705] CoA 16:1(7Z) [cis-hexadec-7-enoyl-CoA] [chloroplastMembrane] + [GL0201] DG(18:2(9Z,12Z)_18:3(9Z,12Z,15Z)) [chloroplastMembrane] + 0.462465 prot_G00753 [chloroplast] => CoA [chloroplast] + [GL0301] TG(16:1(7Z)_18:2(9Z,12Z)_18:3(9Z,12Z,15Z)) [plastoglobuli]
   Genes: ATAre_6_3G35650

149. phytyl ester synthase, EC 2.3.1.-
   [FA0705] CoA 16:1(7Z) [cis-hexadec-7-enoyl-CoA] [chloroplastMembrane] + [GL0201] DG(18:3(9Z,12Z,15Z)/18:3(9Z,12Z,15Z)) [chloroplastMembrane] + 0.459743 prot_G00400 [chloroplast] => CoA [chloroplast] + [GL0301] TG(18:3(9Z,12Z,15Z)/18:3(9Z,12Z,15Z)/16:1(7Z)) [plastoglobuli]
   Genes: ATAre_6_1G50450

150. phytyl ester synthase, EC 2.3.1.-
   [FA0705] CoA 16:1(7Z) [cis-hexadec-7-enoyl-CoA] [chloroplastMembrane] + [GL0201] DG(18:3(9Z,12Z,15Z)/18:3(9Z,12Z,15Z)) [chloroplastMembrane] + 0.462465 prot_G00753 [chloroplast] => CoA [chloroplast] + [GL0301] TG(18:3(9Z,12Z,15Z)/18:3(9Z,12Z,15Z)/16:1(7Z)) [plastoglobuli]
   Genes: ATAre_6_3G35650

151. phytyl ester synthase, EC 2.3.1.-
   [FA0705] CoA 16:2(7Z,10Z) [(7Z,10Z)-Hexadecadienoyl-CoA] [chloroplastMembrane] + [GL0201] DG(16:0/16:0) [chloroplastMembrane] + 0.459743 prot_G00400 [chloroplast] => CoA [chloroplast] + [GL0301] TG(16:0/16:0/16:2(7Z,10Z)) [plastoglobuli]
   Genes: ATAre_6_1G50450

152. phytyl ester synthase, EC 2.3.1.-
   [FA0705] CoA 16:2(7Z,10Z) [(7Z,10Z)-Hexadecadienoyl-CoA] [chloroplastMembrane] + [GL0201] DG(16:0/16:0) [chloroplastMembrane] + 0.462465 prot_G00753 [chloroplast] => CoA [chloroplast] + [GL0301] TG(16:0/16:0/16:2(7Z,10Z)) [plastoglobuli]
   Genes: ATAre_6_3G35650

153. phytyl ester synthase, EC 2.3.1.-
   [FA0706] 16:0-acp [Hexadecanoyl-[acyl-carrier-protein]] [chloroplast] + [GL0201] DG(16:1(7Z)/16:1(7Z)) [chloroplastMembrane] + 0.459743 prot_G00400 [chloroplast] => holo-[acyl-carrier-protein] [chloroplast] + [GL0301] TG(16:0_16:1(7Z)_16:1(7Z)) [plastoglobuli]
   Genes: ATAre_6_1G50450

154. phytyl ester synthase, EC 2.3.1.-
   [FA0706] 16:0-acp [Hexadecanoyl-[acyl-carrier-protein]] [chloroplast] + [GL0201] DG(16:1(7Z)/16:1(7Z)) [chloroplastMembrane] + 0.462465 prot_G00753 [chloroplast] => holo-[acyl-carrier-protein] [chloroplast] + [GL0301] TG(16:0_16:1(7Z)_16:1(7Z)) [plastoglobuli]
   Genes: ATAre_6_3G35650

155. phytyl ester synthase, EC 2.3.1.-
   [FA0705] CoA 16:2(7Z,10Z) [(7Z,10Z)-Hexadecadienoyl-CoA] [chloroplastMembrane] + [GL0201] DG(16:1(7Z)_16:0) [chloroplastMembrane] + 0.459743 prot_G00400 [chloroplast] => CoA [chloroplast] + [GL0301] TG(16:0_16:1(7Z)_16:2(7Z,10Z)) [plastoglobuli]
   Genes: ATAre_6_1G50450

156. phytyl ester synthase, EC 2.3.1.-
   [FA0705] CoA 16:2(7Z,10Z) [(7Z,10Z)-Hexadecadienoyl-CoA] [chloroplastMembrane] + [GL0201] DG(16:1(7Z)_16:0) [chloroplastMembrane] + 0.462465 prot_G00753 [chloroplast] => CoA [chloroplast] + [GL0301] TG(16:0_16:1(7Z)_16:2(7Z,10Z)) [plastoglobuli]
   Genes: ATAre_6_3G35650

157. phytyl ester synthase, EC 2.3.1.-
   [FA0705] CoA 16:2(7Z,10Z) [(7Z,10Z)-Hexadecadienoyl-CoA] [chloroplastMembrane] + [GL0201] DG(16:1(7Z)/16:1(7Z)) [chloroplastMembrane] + 0.459743 prot_G00400 [chloroplast] => CoA [chloroplast] + [GL0301] TG(16:1(7Z)_16:1(7Z)_16:2(7Z,10Z)) [plastoglobuli]
   Genes: ATAre_6_1G50450

158. phytyl ester synthase, EC 2.3.1.-
   [FA0705] CoA 16:2(7Z,10Z) [(7Z,10Z)-Hexadecadienoyl-CoA] [chloroplastMembrane] + [GL0201] DG(16:1(7Z)/16:1(7Z)) [chloroplastMembrane] + 0.462465 prot_G00753 [chloroplast] => CoA [chloroplast] + [GL0301] TG(16:1(7Z)_16:1(7Z)_16:2(7Z,10Z)) [plastoglobuli]
   Genes: ATAre_6_3G35650

159. phytyl ester synthase, EC 2.3.1.-
   [FA0705] CoA 16:2(7Z,10Z) [(7Z,10Z)-Hexadecadienoyl-CoA] [chloroplastMembrane] + [GL0201] DG(16:1(7Z)_16:2(7Z,10Z)) [chloroplastMembrane] + 0.459743 prot_G00400 [chloroplast] => CoA [chloroplast] + [GL0301] TG(16:1(7Z)_16:2(7Z,10Z)_16:2(7Z,10Z)) [plastoglobuli]
   Genes: ATAre_6_1G50450

160. phytyl ester synthase, EC 2.3.1.-
   [FA0705] CoA 16:2(7Z,10Z) [(7Z,10Z)-Hexadecadienoyl-CoA] [chloroplastMembrane] + [GL0201] DG(16:1(7Z)_16:2(7Z,10Z)) [chloroplastMembrane] + 0.462465 prot_G00753 [chloroplast] => CoA [chloroplast] + [GL0301] TG(16:1(7Z)_16:2(7Z,10Z)_16:2(7Z,10Z)) [plastoglobuli]
   Genes: ATAre_6_3G35650

161. phytyl ester synthase, EC 2.3.1.-
   [FA0705] CoA 16:2(7Z,10Z) [(7Z,10Z)-Hexadecadienoyl-CoA] [chloroplastMembrane] + [GL0201] DG(16:2(7Z,10Z)/16:2(7Z,10Z)) [chloroplastMembrane] + 0.459743 prot_G00400 [chloroplast] => CoA [chloroplast] + [GL0301] TG(16:2(7Z,10Z)/16:2(7Z,10Z)/16:2(7Z,10Z)) [plastoglobuli]
   Genes: ATAre_6_1G50450

162. phytyl ester synthase, EC 2.3.1.-
   [FA0705] CoA 16:2(7Z,10Z) [(7Z,10Z)-Hexadecadienoyl-CoA] [chloroplastMembrane] + [GL0201] DG(16:2(7Z,10Z)/16:2(7Z,10Z)) [chloroplastMembrane] + 0.462465 prot_G00753 [chloroplast] => CoA [chloroplast] + [GL0301] TG(16:2(7Z,10Z)/16:2(7Z,10Z)/16:2(7Z,10Z)) [plastoglobuli]
   Genes: ATAre_6_3G35650

163. phytyl ester synthase, EC 2.3.1.-
   [FA0705] CoA 16:2(7Z,10Z) [(7Z,10Z)-Hexadecadienoyl-CoA] [chloroplastMembrane] + [GL0201] DG(18:1(9Z)/16:0), prokaryotic [chloroplastMembrane] + 0.459743 prot_G00400 [chloroplast] => CoA [chloroplast] + [GL0301] TG(16:0_16:2(7Z,10Z)_18:1(9Z)) [plastoglobuli]
   Genes: ATAre_6_1G50450

164. phytyl ester synthase, EC 2.3.1.-
   [FA0705] CoA 16:2(7Z,10Z) [(7Z,10Z)-Hexadecadienoyl-CoA] [chloroplastMembrane] + [GL0201] DG(18:1(9Z)/16:0), prokaryotic [chloroplastMembrane] + 0.462465 prot_G00753 [chloroplast] => CoA [chloroplast] + [GL0301] TG(16:0_16:2(7Z,10Z)_18:1(9Z)) [plastoglobuli]
   Genes: ATAre_6_3G35650

165. phytyl ester synthase, EC 2.3.1.-
   [FA0705] CoA 16:2(7Z,10Z) [(7Z,10Z)-Hexadecadienoyl-CoA] [chloroplastMembrane] + [GL0201] DG(18:1(9Z)/16:1(7Z)), prokaryotic [chloroplastMembrane] + 0.459743 prot_G00400 [chloroplast] => CoA [chloroplast] + [GL0301] TG(16:1(7Z)_16:2(7Z,10Z)_18:1(9Z)) [plastoglobuli]
   Genes: ATAre_6_1G50450

166. phytyl ester synthase, EC 2.3.1.-
   [FA0705] CoA 16:2(7Z,10Z) [(7Z,10Z)-Hexadecadienoyl-CoA] [chloroplastMembrane] + [GL0201] DG(18:1(9Z)/16:1(7Z)), prokaryotic [chloroplastMembrane] + 0.462465 prot_G00753 [chloroplast] => CoA [chloroplast] + [GL0301] TG(16:1(7Z)_16:2(7Z,10Z)_18:1(9Z)) [plastoglobuli]
   Genes: ATAre_6_3G35650

167. phytyl ester synthase, EC 2.3.1.-
   [FA0705] CoA 16:2(7Z,10Z) [(7Z,10Z)-Hexadecadienoyl-CoA] [chloroplastMembrane] + [GL0201] DG(16:0/18:3(9Z,12Z,15Z)), eukaryotic [chloroplastMembrane] + 0.459743 prot_G00400 [chloroplast] => CoA [chloroplast] + [GL0301] TG(16:0_16:2(7Z,10Z)_18:3(9Z,12Z,15Z)) [plastoglobuli]
   Genes: ATAre_6_1G50450

168. phytyl ester synthase, EC 2.3.1.-
   [FA0705] CoA 16:2(7Z,10Z) [(7Z,10Z)-Hexadecadienoyl-CoA] [chloroplastMembrane] + [GL0201] DG(16:0/18:3(9Z,12Z,15Z)), eukaryotic [chloroplastMembrane] + 0.462465 prot_G00753 [chloroplast] => CoA [chloroplast] + [GL0301] TG(16:0_16:2(7Z,10Z)_18:3(9Z,12Z,15Z)) [plastoglobuli]
   Genes: ATAre_6_3G35650

169. phytyl ester synthase, EC 2.3.1.-
   [FA0705] CoA 16:2(7Z,10Z) [(7Z,10Z)-Hexadecadienoyl-CoA] [chloroplastMembrane] + [GL0201] DG(18:1(9Z)/16:2(7Z,10Z)), prokaryotic [chloroplastMembrane] + 0.459743 prot_G00400 [chloroplast] => CoA [chloroplast] + [GL0301] TG(16:2(7Z,10Z)_16:2(7Z,10Z)_18:1(9Z)) [plastoglobuli]
   Genes: ATAre_6_1G50450

170. phytyl ester synthase, EC 2.3.1.-
   [FA0705] CoA 16:2(7Z,10Z) [(7Z,10Z)-Hexadecadienoyl-CoA] [chloroplastMembrane] + [GL0201] DG(18:1(9Z)/16:2(7Z,10Z)), prokaryotic [chloroplastMembrane] + 0.462465 prot_G00753 [chloroplast] => CoA [chloroplast] + [GL0301] TG(16:2(7Z,10Z)_16:2(7Z,10Z)_18:1(9Z)) [plastoglobuli]
   Genes: ATAre_6_3G35650

171. phytyl ester synthase, EC 2.3.1.-
   [FA0705] CoA 16:2(7Z,10Z) [(7Z,10Z)-Hexadecadienoyl-CoA] [chloroplastMembrane] + [GL0201] DG(18:2(9Z,12Z)/16:1(7Z)), prokaryotic [chloroplastMembrane] + 0.459743 prot_G00400 [chloroplast] => CoA [chloroplast] + [GL0301] TG(16:1(7Z)_16:2(7Z,10Z)_18:2(9Z,12Z)) [plastoglobuli]
   Genes: ATAre_6_1G50450

172. phytyl ester synthase, EC 2.3.1.-
   [FA0705] CoA 16:2(7Z,10Z) [(7Z,10Z)-Hexadecadienoyl-CoA] [chloroplastMembrane] + [GL0201] DG(18:2(9Z,12Z)/16:1(7Z)), prokaryotic [chloroplastMembrane] + 0.462465 prot_G00753 [chloroplast] => CoA [chloroplast] + [GL0301] TG(16:1(7Z)_16:2(7Z,10Z)_18:2(9Z,12Z)) [plastoglobuli]
   Genes: ATAre_6_3G35650

173. phytyl ester synthase, EC 2.3.1.-
   [FA0706] 16:0-acp [Hexadecanoyl-[acyl-carrier-protein]] [chloroplast] + [GL0201] DG(16:1(7Z)_16:2(7Z,10Z)) [chloroplastMembrane] + 0.459743 prot_G00400 [chloroplast] => holo-[acyl-carrier-protein] [chloroplast] + [GL0301] TG(16:0_16:1(7Z)_16:2(7Z,10Z)) [plastoglobuli]
   Genes: ATAre_6_1G50450

174. phytyl ester synthase, EC 2.3.1.-
   [FA0706] 16:0-acp [Hexadecanoyl-[acyl-carrier-protein]] [chloroplast] + [GL0201] DG(16:1(7Z)_16:2(7Z,10Z)) [chloroplastMembrane] + 0.462465 prot_G00753 [chloroplast] => holo-[acyl-carrier-protein] [chloroplast] + [GL0301] TG(16:0_16:1(7Z)_16:2(7Z,10Z)) [plastoglobuli]
   Genes: ATAre_6_3G35650

175. phytyl ester synthase, EC 2.3.1.-
   [FA0705] CoA 16:2(7Z,10Z) [(7Z,10Z)-Hexadecadienoyl-CoA] [chloroplastMembrane] + [GL0201] DG(18:2(9Z,12Z)/16:2(7Z,10Z)), prokaryotic [chloroplastMembrane] + 0.459743 prot_G00400 [chloroplast] => CoA [chloroplast] + [GL0301] TG(16:2(7Z,10Z)_16:2(7Z,10Z)_18:2(9Z,12Z)) [plastoglobuli]
   Genes: ATAre_6_1G50450

176. phytyl ester synthase, EC 2.3.1.-
   [FA0705] CoA 16:2(7Z,10Z) [(7Z,10Z)-Hexadecadienoyl-CoA] [chloroplastMembrane] + [GL0201] DG(18:2(9Z,12Z)/16:2(7Z,10Z)), prokaryotic [chloroplastMembrane] + 0.462465 prot_G00753 [chloroplast] => CoA [chloroplast] + [GL0301] TG(16:2(7Z,10Z)_16:2(7Z,10Z)_18:2(9Z,12Z)) [plastoglobuli]
   Genes: ATAre_6_3G35650

177. phytyl ester synthase, EC 2.3.1.-
   [FA0705] CoA 16:2(7Z,10Z) [(7Z,10Z)-Hexadecadienoyl-CoA] [chloroplastMembrane] + [GL0201] DG(18:2(9Z,12Z)/16:3(7Z,10Z,13Z)), prokaryotic [chloroplastMembrane] + 0.459743 prot_G00400 [chloroplast] => CoA [chloroplast] + [GL0301] TG(16:2(7Z,10Z)_16:3(7Z,10Z,13Z)_18:2(9Z,12Z)) [plastoglobuli]
   Genes: ATAre_6_1G50450

178. phytyl ester synthase, EC 2.3.1.-
   [FA0705] CoA 16:2(7Z,10Z) [(7Z,10Z)-Hexadecadienoyl-CoA] [chloroplastMembrane] + [GL0201] DG(18:2(9Z,12Z)/16:3(7Z,10Z,13Z)), prokaryotic [chloroplastMembrane] + 0.462465 prot_G00753 [chloroplast] => CoA [chloroplast] + [GL0301] TG(16:2(7Z,10Z)_16:3(7Z,10Z,13Z)_18:2(9Z,12Z)) [plastoglobuli]
   Genes: ATAre_6_3G35650

179. phytyl ester synthase, EC 2.3.1.-
   [FA0705] CoA 16:2(7Z,10Z) [(7Z,10Z)-Hexadecadienoyl-CoA] [chloroplastMembrane] + [GL0201] DG(18:3(9Z,12Z,15Z)/16:2(7Z,10Z)), prokaryotic [chloroplastMembrane] + 0.459743 prot_G00400 [chloroplast] => CoA [chloroplast] + [GL0301] TG(16:2(7Z,10Z)_16:2(7Z,10Z)_18:3(9Z,12Z,15Z)) [plastoglobuli]
   Genes: ATAre_6_1G50450

180. phytyl ester synthase, EC 2.3.1.-
   [FA0705] CoA 16:2(7Z,10Z) [(7Z,10Z)-Hexadecadienoyl-CoA] [chloroplastMembrane] + [GL0201] DG(18:3(9Z,12Z,15Z)/16:2(7Z,10Z)), prokaryotic [chloroplastMembrane] + 0.462465 prot_G00753 [chloroplast] => CoA [chloroplast] + [GL0301] TG(16:2(7Z,10Z)_16:2(7Z,10Z)_18:3(9Z,12Z,15Z)) [plastoglobuli]
   Genes: ATAre_6_3G35650

181. phytyl ester synthase, EC 2.3.1.-
   [FA0705] CoA 16:2(7Z,10Z) [(7Z,10Z)-Hexadecadienoyl-CoA] [chloroplastMembrane] + [GL0201] DG(18:1(9Z)_18:2(9Z,12Z)) [chloroplastMembrane] + 0.459743 prot_G00400 [chloroplast] => CoA [chloroplast] + [GL0301] TG(16:2(7Z,10Z)_18:1(9Z)_18:2(9Z,12Z)) [plastoglobuli]
   Genes: ATAre_6_1G50450

182. phytyl ester synthase, EC 2.3.1.-
   [FA0705] CoA 16:2(7Z,10Z) [(7Z,10Z)-Hexadecadienoyl-CoA] [chloroplastMembrane] + [GL0201] DG(18:1(9Z)_18:2(9Z,12Z)) [chloroplastMembrane] + 0.462465 prot_G00753 [chloroplast] => CoA [chloroplast] + [GL0301] TG(16:2(7Z,10Z)_18:1(9Z)_18:2(9Z,12Z)) [plastoglobuli]
   Genes: ATAre_6_3G35650

183. phytyl ester synthase, EC 2.3.1.-
   [FA0705] CoA 16:2(7Z,10Z) [(7Z,10Z)-Hexadecadienoyl-CoA] [chloroplastMembrane] + [GL0201] DG(18:2(9Z,12Z)/18:2(9Z,12Z)) [chloroplastMembrane] + 0.459743 prot_G00400 [chloroplast] => CoA [chloroplast] + [GL0301] TG(16:2(7Z,10Z)_18:2(9Z,12Z)_18:2(9Z,12Z)) [plastoglobuli]
   Genes: ATAre_6_1G50450

184. phytyl ester synthase, EC 2.3.1.-
   [FA0705] CoA 16:2(7Z,10Z) [(7Z,10Z)-Hexadecadienoyl-CoA] [chloroplastMembrane] + [GL0201] DG(18:2(9Z,12Z)/18:2(9Z,12Z)) [chloroplastMembrane] + 0.462465 prot_G00753 [chloroplast] => CoA [chloroplast] + [GL0301] TG(16:2(7Z,10Z)_18:2(9Z,12Z)_18:2(9Z,12Z)) [plastoglobuli]
   Genes: ATAre_6_3G35650

185. phytyl ester synthase, EC 2.3.1.-
   [FA0705] CoA 16:2(7Z,10Z) [(7Z,10Z)-Hexadecadienoyl-CoA] [chloroplastMembrane] + [GL0201] DG(18:2(9Z,12Z)_18:3(9Z,12Z,15Z)) [chloroplastMembrane] + 0.459743 prot_G00400 [chloroplast] => CoA [chloroplast] + [GL0301] TG(16:2(7Z,10Z)_18:2(9Z,12Z)_18:3(9Z,12Z,15Z)) [plastoglobuli]
   Genes: ATAre_6_1G50450

186. phytyl ester synthase, EC 2.3.1.-
   [FA0705] CoA 16:2(7Z,10Z) [(7Z,10Z)-Hexadecadienoyl-CoA] [chloroplastMembrane] + [GL0201] DG(18:2(9Z,12Z)_18:3(9Z,12Z,15Z)) [chloroplastMembrane] + 0.462465 prot_G00753 [chloroplast] => CoA [chloroplast] + [GL0301] TG(16:2(7Z,10Z)_18:2(9Z,12Z)_18:3(9Z,12Z,15Z)) [plastoglobuli]
   Genes: ATAre_6_3G35650

187. phytyl ester synthase, EC 2.3.1.-
   [FA0705] CoA 16:2(7Z,10Z) [(7Z,10Z)-Hexadecadienoyl-CoA] [chloroplastMembrane] + [GL0201] DG(18:3(9Z,12Z,15Z)/18:3(9Z,12Z,15Z)) [chloroplastMembrane] + 0.459743 prot_G00400 [chloroplast] => CoA [chloroplast] + [GL0301] TG(16:2(7Z,10Z)_18:3(9Z,12Z,15Z)_18:3(9Z,12Z,15Z)) [plastoglobuli]
   Genes: ATAre_6_1G50450

188. phytyl ester synthase, EC 2.3.1.-
   [FA0705] CoA 16:2(7Z,10Z) [(7Z,10Z)-Hexadecadienoyl-CoA] [chloroplastMembrane] + [GL0201] DG(18:3(9Z,12Z,15Z)/18:3(9Z,12Z,15Z)) [chloroplastMembrane] + 0.462465 prot_G00753 [chloroplast] => CoA [chloroplast] + [GL0301] TG(16:2(7Z,10Z)_18:3(9Z,12Z,15Z)_18:3(9Z,12Z,15Z)) [plastoglobuli]
   Genes: ATAre_6_3G35650

189. phytyl ester synthase, EC 2.3.1.-
   [FA0705] CoA 16:3(7Z,10Z,13Z) [(7Z,10Z,13Z)-Hexadecatrienoyl-CoA] [chloroplastMembrane] + [GL0201] DG(16:0/16:0) [chloroplastMembrane] + 0.459743 prot_G00400 [chloroplast] => CoA [chloroplast] + [GL0301] TG(16:0/16:0/16:3(7Z,10Z,13Z)) [plastoglobuli]
   Genes: ATAre_6_1G50450

190. phytyl ester synthase, EC 2.3.1.-
   [FA0705] CoA 16:3(7Z,10Z,13Z) [(7Z,10Z,13Z)-Hexadecatrienoyl-CoA] [chloroplastMembrane] + [GL0201] DG(16:0/16:0) [chloroplastMembrane] + 0.462465 prot_G00753 [chloroplast] => CoA [chloroplast] + [GL0301] TG(16:0/16:0/16:3(7Z,10Z,13Z)) [plastoglobuli]
   Genes: ATAre_6_3G35650

191. phytyl ester synthase, EC 2.3.1.-
   [FA0705] CoA 16:3(7Z,10Z,13Z) [(7Z,10Z,13Z)-Hexadecatrienoyl-CoA] [chloroplastMembrane] + [GL0201] DG(16:1(7Z)_16:0) [chloroplastMembrane] + 0.459743 prot_G00400 [chloroplast] => CoA [chloroplast] + [GL0301] TG(16:1(7Z)/16:0/16:3(7Z,10Z,13Z)) [plastoglobuli]
   Genes: ATAre_6_1G50450

192. phytyl ester synthase, EC 2.3.1.-
   [FA0705] CoA 16:3(7Z,10Z,13Z) [(7Z,10Z,13Z)-Hexadecatrienoyl-CoA] [chloroplastMembrane] + [GL0201] DG(16:1(7Z)_16:0) [chloroplastMembrane] + 0.462465 prot_G00753 [chloroplast] => CoA [chloroplast] + [GL0301] TG(16:1(7Z)/16:0/16:3(7Z,10Z,13Z)) [plastoglobuli]
   Genes: ATAre_6_3G35650

193. phytyl ester synthase, EC 2.3.1.-
   [FA0706] 16:0-acp [Hexadecanoyl-[acyl-carrier-protein]] [chloroplast] + [GL0201] DG(16:2(7Z,10Z)/16:2(7Z,10Z)) [chloroplastMembrane] + 0.459743 prot_G00400 [chloroplast] => holo-[acyl-carrier-protein] [chloroplast] + [GL0301] TG(16:2(7Z,10Z)/16:2(7Z,10Z)/16:0) [plastoglobuli]
   Genes: ATAre_6_1G50450

194. phytyl ester synthase, EC 2.3.1.-
   [FA0706] 16:0-acp [Hexadecanoyl-[acyl-carrier-protein]] [chloroplast] + [GL0201] DG(16:2(7Z,10Z)/16:2(7Z,10Z)) [chloroplastMembrane] + 0.462465 prot_G00753 [chloroplast] => holo-[acyl-carrier-protein] [chloroplast] + [GL0301] TG(16:2(7Z,10Z)/16:2(7Z,10Z)/16:0) [plastoglobuli]
   Genes: ATAre_6_3G35650

195. phytyl ester synthase, EC 2.3.1.-
   [FA0705] CoA 16:3(7Z,10Z,13Z) [(7Z,10Z,13Z)-Hexadecatrienoyl-CoA] [chloroplastMembrane] + [GL0201] DG(16:1(7Z)/16:1(7Z)) [chloroplastMembrane] + 0.459743 prot_G00400 [chloroplast] => CoA [chloroplast] + [GL0301] TG(16:1(7Z)/16:1(7Z)/16:3(7Z,10Z,13Z)) [plastoglobuli]
   Genes: ATAre_6_1G50450

196. phytyl ester synthase, EC 2.3.1.-
   [FA0705] CoA 16:3(7Z,10Z,13Z) [(7Z,10Z,13Z)-Hexadecatrienoyl-CoA] [chloroplastMembrane] + [GL0201] DG(16:1(7Z)/16:1(7Z)) [chloroplastMembrane] + 0.462465 prot_G00753 [chloroplast] => CoA [chloroplast] + [GL0301] TG(16:1(7Z)/16:1(7Z)/16:3(7Z,10Z,13Z)) [plastoglobuli]
   Genes: ATAre_6_3G35650

197. phytyl ester synthase, EC 2.3.1.-
   [FA0705] CoA 16:3(7Z,10Z,13Z) [(7Z,10Z,13Z)-Hexadecatrienoyl-CoA] [chloroplastMembrane] + [GL0201] DG(16:1(7Z)_16:2(7Z,10Z)) [chloroplastMembrane] + 0.459743 prot_G00400 [chloroplast] => CoA [chloroplast] + [GL0301] TG(16:1(7Z)_16:2(7Z,10Z)_16:3(7Z,10Z,13Z)) [plastoglobuli]
   Genes: ATAre_6_1G50450

198. phytyl ester synthase, EC 2.3.1.-
   [FA0705] CoA 16:3(7Z,10Z,13Z) [(7Z,10Z,13Z)-Hexadecatrienoyl-CoA] [chloroplastMembrane] + [GL0201] DG(16:1(7Z)_16:2(7Z,10Z)) [chloroplastMembrane] + 0.462465 prot_G00753 [chloroplast] => CoA [chloroplast] + [GL0301] TG(16:1(7Z)_16:2(7Z,10Z)_16:3(7Z,10Z,13Z)) [plastoglobuli]
   Genes: ATAre_6_3G35650

199. phytyl ester synthase, EC 2.3.1.-
   [FA0705] CoA 16:3(7Z,10Z,13Z) [(7Z,10Z,13Z)-Hexadecatrienoyl-CoA] [chloroplastMembrane] + [GL0201] DG(16:2(7Z,10Z)/16:2(7Z,10Z)) [chloroplastMembrane] + 0.459743 prot_G00400 [chloroplast] => CoA [chloroplast] + [GL0301] TG(16:2(7Z,10Z)_16:2(7Z,10Z)_16:3(7Z,10Z,13Z)) [plastoglobuli]
   Genes: ATAre_6_1G50450

200. phytyl ester synthase, EC 2.3.1.-
   [FA0705] CoA 16:3(7Z,10Z,13Z) [(7Z,10Z,13Z)-Hexadecatrienoyl-CoA] [chloroplastMembrane] + [GL0201] DG(16:2(7Z,10Z)/16:2(7Z,10Z)) [chloroplastMembrane] + 0.462465 prot_G00753 [chloroplast] => CoA [chloroplast] + [GL0301] TG(16:2(7Z,10Z)_16:2(7Z,10Z)_16:3(7Z,10Z,13Z)) [plastoglobuli]
   Genes: ATAre_6_3G35650

201. phytyl ester synthase, EC 2.3.1.-
   [FA0705] CoA 16:3(7Z,10Z,13Z) [(7Z,10Z,13Z)-Hexadecatrienoyl-CoA] [chloroplastMembrane] + [GL0201] DG(18:1(9Z)/16:0), prokaryotic [chloroplastMembrane] + 0.459743 prot_G00400 [chloroplast] => CoA [chloroplast] + [GL0301] TG(18:1(9Z)/16:0/16:3(7Z,10Z,13Z)) [plastoglobuli]
   Genes: ATAre_6_1G50450

202. phytyl ester synthase, EC 2.3.1.-
   [FA0705] CoA 16:3(7Z,10Z,13Z) [(7Z,10Z,13Z)-Hexadecatrienoyl-CoA] [chloroplastMembrane] + [GL0201] DG(18:1(9Z)/16:0), prokaryotic [chloroplastMembrane] + 0.462465 prot_G00753 [chloroplast] => CoA [chloroplast] + [GL0301] TG(18:1(9Z)/16:0/16:3(7Z,10Z,13Z)) [plastoglobuli]
   Genes: ATAre_6_3G35650

203. phytyl ester synthase, EC 2.3.1.-
   [FA0705] CoA 16:3(7Z,10Z,13Z) [(7Z,10Z,13Z)-Hexadecatrienoyl-CoA] [chloroplastMembrane] + [GL0201] DG(18:1(9Z)/16:1(7Z)), prokaryotic [chloroplastMembrane] + 0.459743 prot_G00400 [chloroplast] => CoA [chloroplast] + [GL0301] TG(18:1(9Z)/16:1(7Z)/16:3(7Z,10Z,13Z)) [plastoglobuli]
   Genes: ATAre_6_1G50450

204. phytyl ester synthase, EC 2.3.1.-
   [FA0705] CoA 16:3(7Z,10Z,13Z) [(7Z,10Z,13Z)-Hexadecatrienoyl-CoA] [chloroplastMembrane] + [GL0201] DG(18:1(9Z)/16:1(7Z)), prokaryotic [chloroplastMembrane] + 0.462465 prot_G00753 [chloroplast] => CoA [chloroplast] + [GL0301] TG(18:1(9Z)/16:1(7Z)/16:3(7Z,10Z,13Z)) [plastoglobuli]
   Genes: ATAre_6_3G35650

205. phytyl ester synthase, EC 2.3.1.-
   [FA0705] CoA 16:3(7Z,10Z,13Z) [(7Z,10Z,13Z)-Hexadecatrienoyl-CoA] [chloroplastMembrane] + [GL0201] DG(16:0/18:3(9Z,12Z,15Z)), eukaryotic [chloroplastMembrane] + 0.459743 prot_G00400 [chloroplast] => CoA [chloroplast] + [GL0301] TG(16:0_16:3(7Z,10Z,13Z)_18:3(9Z,12Z,15Z)) [plastoglobuli]
   Genes: ATAre_6_1G50450

206. phytyl ester synthase, EC 2.3.1.-
   [FA0705] CoA 16:3(7Z,10Z,13Z) [(7Z,10Z,13Z)-Hexadecatrienoyl-CoA] [chloroplastMembrane] + [GL0201] DG(16:0/18:3(9Z,12Z,15Z)), eukaryotic [chloroplastMembrane] + 0.462465 prot_G00753 [chloroplast] => CoA [chloroplast] + [GL0301] TG(16:0_16:3(7Z,10Z,13Z)_18:3(9Z,12Z,15Z)) [plastoglobuli]
   Genes: ATAre_6_3G35650

207. phytyl ester synthase, EC 2.3.1.-
   [FA0705] CoA 16:3(7Z,10Z,13Z) [(7Z,10Z,13Z)-Hexadecatrienoyl-CoA] [chloroplastMembrane] + [GL0201] DG(18:1(9Z)/16:2(7Z,10Z)), prokaryotic [chloroplastMembrane] + 0.459743 prot_G00400 [chloroplast] => CoA [chloroplast] + [GL0301] TG(16:2(7Z,10Z)_16:3(7Z,10Z,13Z)_18:1(9Z)) [plastoglobuli]
   Genes: ATAre_6_1G50450

208. phytyl ester synthase, EC 2.3.1.-
   [FA0705] CoA 16:3(7Z,10Z,13Z) [(7Z,10Z,13Z)-Hexadecatrienoyl-CoA] [chloroplastMembrane] + [GL0201] DG(18:1(9Z)/16:2(7Z,10Z)), prokaryotic [chloroplastMembrane] + 0.462465 prot_G00753 [chloroplast] => CoA [chloroplast] + [GL0301] TG(16:2(7Z,10Z)_16:3(7Z,10Z,13Z)_18:1(9Z)) [plastoglobuli]
   Genes: ATAre_6_3G35650